# Biosynthesis of secondary metabolites - Cupriavidus taiwanensis (part 1 of 3)
KEGG pathway cti01110
Organism: Cupriavidus taiwanensis (Prokaryotes > Bacteria > Betaproteobacteria > Cupriavidus)
Genes are placed on KEGG's reference pathway by orthology. The organism may not use every step.
Class: Pathway map

Valine/isoleucine biosynthesis, pyruvate => valine / 2-oxobutanoate => isoleucine (module M00019, complete in this genome)
Step 1: Pyruvate <=> (S)-2-Acetolactate. (S)-2-Acetolactate + CO2 <=> 2 Pyruvate (R00226, EC 2.2.1.6). Catalysed by acetolactate synthase I/II/III large subunit: ilvI1 (RALTA_A1019), ilvG2 (RALTA_A1425), ilvG1 (RALTA_A1770), RALTA_B0384, RALTA_B0571, ilvI2 (pRALTA_0396); acetolactate synthase I/III small subunit: ilvH (RALTA_A1020).
Step 2: (S)-2-Acetolactate <=> 3-Hydroxy-3-methyl-2-oxobutanoic acid (R05071, EC 1.1.1.86). Catalysed by ketol-acid reductoisomerase: ilvC (RALTA_A1021).
Step 3: 3-Hydroxy-3-methyl-2-oxobutanoic acid <=> (R)-2,3-Dihydroxy-3-methylbutanoate. (R)-2,3-Dihydroxy-3-methylbutanoate + NADP+ <=> 3-Hydroxy-3-methyl-2-oxobutanoic acid + NADPH + H+ (R04440, EC 1.1.1.86). Catalysed by ketol-acid reductoisomerase: ilvC.
  Alternative to steps 2-3: (S)-2-Acetolactate => (R)-2,3-Dihydroxy-3-methylbutanoate. (R)-2,3-Dihydroxy-3-methylbutanoate + NADP+ <=> (S)-2-Acetolactate + NADPH + H+ (R04439, EC 1.1.1.86). Catalysed by ketol-acid reductoisomerase: ilvC.
Step 4: (R)-2,3-Dihydroxy-3-methylbutanoate <=> 3-Methyl-2-oxobutanoic acid. (R)-2,3-Dihydroxy-3-methylbutanoate <=> 3-Methyl-2-oxobutanoic acid + H2O (R04441, EC 4.2.1.9). Catalysed by dihydroxy-acid dehydratase: ilvD (RALTA_A2461), ilvD (RALTA_B0295).
Step 5: 3-Methyl-2-oxobutanoic acid <=> L-Valine. L-Valine + 2-Oxoglutarate <=> 3-Methyl-2-oxobutanoic acid + L-Glutamate (R01214, EC 2.6.1.42). Catalysed by branched-chain amino acid aminotransferase: ilvE (RALTA_A0516), RALTA_A1402.
Step 6: New starting compound: 2-Oxobutanoate <=> (S)-2-Aceto-2-hydroxybutanoate. Pyruvate + 2-Oxobutanoate <=> (S)-2-Aceto-2-hydroxybutanoate + CO2 (R08648, EC 2.2.1.6). Catalysed by acetolactate synthase I/II/III large subunit: ilvI1, ilvG2, ilvG1, RALTA_B0384, RALTA_B0571, ilvI2; acetolactate synthase I/III small subunit: ilvH.
Step 7: (S)-2-Aceto-2-hydroxybutanoate <=> (R)-3-Hydroxy-3-methyl-2-oxopentanoate (R05069, EC 1.1.1.86). Catalysed by ketol-acid reductoisomerase: ilvC.
Step 8: (R)-3-Hydroxy-3-methyl-2-oxopentanoate <=> (R)-2,3-Dihydroxy-3-methylpentanoate. (R)-2,3-Dihydroxy-3-methylpentanoate + NADP+ <=> (R)-3-Hydroxy-3-methyl-2-oxopentanoate + NADPH + H+ (R05068, EC 1.1.1.86). Catalysed by ketol-acid reductoisomerase: ilvC.
Step 9: (R)-2,3-Dihydroxy-3-methylpentanoate <=> (S)-3-Methyl-2-oxopentanoic acid. (R)-2,3-Dihydroxy-3-methylpentanoate <=> (S)-3-Methyl-2-oxopentanoic acid + H2O (R05070, EC 4.2.1.9). Catalysed by dihydroxy-acid dehydratase: ilvD.
Step 10: (S)-3-Methyl-2-oxopentanoic acid <=> L-Isoleucine. L-Isoleucine + 2-Oxoglutarate <=> (S)-3-Methyl-2-oxopentanoic acid + L-Glutamate (R02199, EC 2.6.1.42). Catalysed by branched-chain amino acid aminotransferase: ilvE, RALTA_A1402.

Heme biosynthesis, plants and bacteria, glutamate => heme (module M00121, complete in this genome)
Step 1: L-Glutamate <=> L-Glutamyl-tRNA(Glu). tRNA(Glu) + L-Glutamate + ATP <=> L-Glutamyl-tRNA(Glu) + Diphosphate + AMP (R05578, EC 6.1.1.17). Catalysed by glutamyl-tRNA synthetase: gltX (RALTA_A1946).
Step 2: L-Glutamyl-tRNA(Glu) <=> (S)-4-Amino-5-oxopentanoate. L-Glutamyl-tRNA(Glu) + NADPH + H+ <=> (S)-4-Amino-5-oxopentanoate + tRNA(Glu) + NADP+ (R04109, EC 1.2.1.70). Catalysed by glutamyl-tRNA reductase: hemA (RALTA_A2794).
Step 3: (S)-4-Amino-5-oxopentanoate <=> 5-Aminolevulinate. 5-Aminolevulinate <=> (S)-4-Amino-5-oxopentanoate (R02272, EC 5.4.3.8). Catalysed by glutamate-1-semialdehyde 2,1-aminomutase: hemL (RALTA_A0720).
Step 4: 5-Aminolevulinate <=> Porphobilinogen. 2 5-Aminolevulinate <=> Porphobilinogen + 2 H2O (R00036, EC 4.2.1.24). Catalysed by porphobilinogen synthase: hemB (RALTA_A2913).
Step 5: Porphobilinogen <=> Hydroxymethylbilane. 4 Porphobilinogen + H2O <=> Hydroxymethylbilane + 4 Ammonia (R00084, EC 2.5.1.61). Catalysed by hydroxymethylbilane synthase: hemC (RALTA_A2402).
Step 6: Hydroxymethylbilane <=> Uroporphyrinogen III. Hydroxymethylbilane <=> Uroporphyrinogen III + H2O (R03165, EC 4.2.1.75). Catalysed by uroporphyrinogen III methyltransferase / synthase: RALTA_A2401.
Step 7: Uroporphyrinogen III <=> Coproporphyrinogen III. Uroporphyrinogen III <=> Coproporphyrinogen III + 4 CO2 (R03197, EC 4.1.1.37). Catalysed by uroporphyrinogen decarboxylase: hemE (RALTA_A3088).
Step 8: Coproporphyrinogen III <=> Protoporphyrinogen IX. Coproporphyrinogen III + Oxygen <=> Protoporphyrinogen IX + 2 CO2 + 2 H2O (R03220, EC 1.3.3.3). Catalysed by coproporphyrinogen III oxidase: hemF (RALTA_A0857). Alternatively: Coproporphyrinogen III + 2 S-Adenosyl-L-methionine <=> Protoporphyrinogen IX + 2 CO2 + 2 L-Methionine + 2 5'-Deoxyadenosine (R06895, EC 1.3.98.3). Catalysed by oxygen-independent coproporphyrinogen III oxidase: hemN (RALTA_A3070).
Step 9: Protoporphyrinogen IX => Protoporphyrin. Protoporphyrinogen IX + 3 Acceptor <=> Protoporphyrin + 3 Reduced acceptor (R12605, EC 1.3.99.-). Catalysed by protoporphyrinogen IX oxidase: Conserved hypothetical protein (RALTA_A2611).
Step 10: Protoporphyrin <=> Heme. Protoporphyrin + Fe2+ <=> Heme + 2 H+ (R00310, EC 4.98.1.1). Catalysed by protoporphyrin/coproporphyrin ferrochelatase: hemH (RALTA_A1114).

Histidine biosynthesis, PRPP => histidine (module M00026, complete in this genome)
Step 1: 5-Phospho-alpha-D-ribose 1-diphosphate <=> 1-(5-Phospho-D-ribosyl)-ATP. 1-(5-Phospho-D-ribosyl)-ATP + Diphosphate <=> ATP + 5-Phospho-alpha-D-ribose 1-diphosphate (R01071, EC 2.4.2.17). Catalysed by ATP phosphoribosyltransferase: hisG (RALTA_A2876); ATP phosphoribosyltransferase regulatory subunit: hisZ (RALTA_A1899).
Step 2: 1-(5-Phospho-D-ribosyl)-ATP <=> Phosphoribosyl-AMP. 1-(5-Phospho-D-ribosyl)-ATP + H2O <=> Phosphoribosyl-AMP + Diphosphate (R04035, EC 3.6.1.31). Catalysed by phosphoribosyl-ATP pyrophosphohydrolase: hisE (RALTA_A2867).
Step 3: Phosphoribosyl-AMP <=> 5-(5-Phospho-D-ribosylaminoformimino)-1-(5-phosphoribosyl)-imidazole-4-carboxamide. Phosphoribosyl-AMP + H2O <=> 5-(5-Phospho-D-ribosylaminoformimino)-1-(5-phosphoribosyl)-imidazole-4-carboxamide (R04037, EC 3.5.4.19). Catalysed by phosphoribosyl-AMP cyclohydrolase: hisI (RALTA_A2868).
Step 4: 5-(5-Phospho-D-ribosylaminoformimino)-1-(5-phosphoribosyl)-imidazole-4-carboxamide <=> N-(5'-Phospho-D-1'-ribulosylformimino)-5-amino-1-(5''-phospho-D-ribosyl)-4-imidazolecarboxamide (R04640, EC 5.3.1.16). Catalysed by phosphoribosylformimino-5-aminoimidazole carboxamide ribotide isomerase: hisA (RALTA_A2870).
Step 5: N-(5'-Phospho-D-1'-ribulosylformimino)-5-amino-1-(5''-phospho-D-ribosyl)-4-imidazolecarboxamide <=> D-erythro-1-(Imidazol-4-yl)glycerol 3-phosphate. N-(5'-Phospho-D-1'-ribulosylformimino)-5-amino-1-(5''-phospho-D-ribosyl)-4-imidazolecarboxamide + L-Glutamine <=> D-erythro-1-(Imidazol-4-yl)glycerol 3-phosphate + 1-(5'-Phosphoribosyl)-5-amino-4-imidazolecarboxamide + L-Glutamate (R04558, EC 4.3.2.10). Catalysed by imidazole glycerol-phosphate synthase subunit HisF: hisF (RALTA_A2869); imidazole glycerol-phosphate synthase subunit HisH: hisH (RALTA_A2871).
Step 6: D-erythro-1-(Imidazol-4-yl)glycerol 3-phosphate <=> 3-(Imidazol-4-yl)-2-oxopropyl phosphate. D-erythro-1-(Imidazol-4-yl)glycerol 3-phosphate <=> 3-(Imidazol-4-yl)-2-oxopropyl phosphate + H2O (R03457, EC 4.2.1.19). Catalysed by imidazoleglycerol-phosphate dehydratase: hisB (RALTA_A2873).
Step 7: 3-(Imidazol-4-yl)-2-oxopropyl phosphate <=> L-Histidinol phosphate. L-Histidinol phosphate + 2-Oxoglutarate <=> 3-(Imidazol-4-yl)-2-oxopropyl phosphate + L-Glutamate (R03243, EC 2.6.1.9). Catalysed by histidinol-phosphate aminotransferase: hisC (RALTA_A0774), hisC1 (RALTA_A2874), pRALTA_0395.
Step 8: L-Histidinol phosphate <=> L-Histidinol. Reaction R03013. No gene is listed for this step.
Step 9: L-Histidinol <=> L-Histidinal. L-Histidinol + NAD+ <=> L-Histidinal + NADH + H+ (R03012, EC 1.1.1.23). Catalysed by histidinol dehydrogenase: hisD (RALTA_A2875).
Step 10: L-Histidinal <=> L-Histidine. L-Histidinal + H2O + NAD+ <=> L-Histidine + NADH + H+ (R01163, EC 1.1.1.23). Catalysed by histidinol dehydrogenase: hisD.

Ubiquinone biosynthesis, O2-independent, prokaryotes, chorismate (+ polyprenyl-PP) => ubiquinol (module M00989, complete in this genome)
Step 1: Chorismate <=> 4-Hydroxybenzoate. 4-Hydroxybenzoate + Pyruvate <=> Chorismate (R01302, EC 4.1.3.40). Catalysed by chorismate lyase: RALTA_A2640.
Step 2: 4-Hydroxybenzoate + all-trans-Polyprenyl diphosphate <=> 4-Hydroxy-3-polyprenylbenzoate. all-trans-Polyprenyl diphosphate + 4-Hydroxybenzoate <=> 4-Hydroxy-3-polyprenylbenzoate + Diphosphate (R05000, EC 2.5.1.39). Catalysed by 4-hydroxybenzoate polyprenyltransferase: ubiA (RALTA_A2582).
Step 3: 4-Hydroxy-3-polyprenylbenzoate <=> 2-Polyprenylphenol. 2-Polyprenylphenol + CO2 <=> 4-Hydroxy-3-polyprenylbenzoate (R04985, EC 4.1.1.98). Catalysed by 4-hydroxy-3-polyprenylbenzoate decarboxylase: ubiD (RALTA_A2343); flavin prenyltransferase: ubiX2 (RALTA_A2799).
Step 4: 2-Polyprenylphenol <=> 2-Polyprenyl-6-hydroxyphenol. 2-Polyprenylphenol + Prephenate + Acceptor <=> 2-Polyprenyl-6-hydroxyphenol + Phenylpyruvate + CO2 + Reduced acceptor (R13439, EC 1.97.1.15). Catalysed by 2-(all-trans-polyprenyl)phenol 6-hydroxylase (prephenate) UbiU: RALTA_B2094; 2-(all-trans-polyprenyl)phenol 6-hydroxylase (prephenate) UbiV: RALTA_B2093.
Step 5: 2-Polyprenyl-6-hydroxyphenol <=> 2-Polyprenyl-6-methoxyphenol. 2-Polyprenyl-6-hydroxyphenol + S-Adenosyl-L-methionine <=> 2-Polyprenyl-6-methoxyphenol + S-Adenosyl-L-homocysteine (R08769, EC 2.1.1.222). Catalysed by 2-polyprenyl-6-hydroxyphenyl methylase / 3-demethylubiquinone-9 3-methyltransferase: ubiG (RALTA_A0768).
Step 6: 2-Polyprenyl-6-methoxyphenol <=> 2-Methoxy-6-all-trans-polyprenyl-1,4-benzoquinol. 2-Polyprenyl-6-methoxyphenol + Prephenate + Acceptor <=> 2-Methoxy-6-all-trans-polyprenyl-1,4-benzoquinol + Phenylpyruvate + CO2 + Reduced acceptor (R13440, EC 1.97.1.15). Catalysed by 2-(all-trans-polyprenyl)phenol 6-hydroxylase (prephenate) UbiU: RALTA_B2094; 2-(all-trans-polyprenyl)phenol 6-hydroxylase (prephenate) UbiV: RALTA_B2093.
Step 7: 2-Methoxy-6-all-trans-polyprenyl-1,4-benzoquinol <=> 5-Methoxy-2-methyl-3-(all-trans-polyprenyl)benzene-1,4-diol. S-Adenosyl-L-methionine + 2-Methoxy-6-all-trans-polyprenyl-1,4-benzoquinol <=> S-Adenosyl-L-homocysteine + 5-Methoxy-2-methyl-3-(all-trans-polyprenyl)benzene-1,4-diol (R09737, EC 2.1.1.201). Catalysed by demethylmenaquinone methyltransferase / 2-methoxy-6-polyprenyl-1,4-benzoquinol methylase: ubiE (RALTA_A0387).
Step 8: 5-Methoxy-2-methyl-3-(all-trans-polyprenyl)benzene-1,4-diol <=> 3-Demethylubiquinol. 5-Methoxy-2-methyl-3-(all-trans-polyprenyl)benzene-1,4-diol + Prephenate + Acceptor <=> 3-Demethylubiquinol + Phenylpyruvate + CO2 + Reduced acceptor (R13441, EC 1.97.1.15). Catalysed by 2-(all-trans-polyprenyl)phenol 6-hydroxylase (prephenate) UbiU: RALTA_B2094; 2-(all-trans-polyprenyl)phenol 6-hydroxylase (prephenate) UbiV: RALTA_B2093.
Step 9: 3-Demethylubiquinol <=> Ubiquinol. S-Adenosyl-L-methionine + 3-Demethylubiquinol <=> S-Adenosyl-L-homocysteine + Ubiquinol (R12657, EC 2.1.1.64). Catalysed by 2-polyprenyl-6-hydroxyphenyl methylase / 3-demethylubiquinone-9 3-methyltransferase: ubiG.

Shikimate pathway, phosphoenolpyruvate + erythrose-4P => chorismate (module M00022, complete in this genome)
Step 1: Phosphoenolpyruvate + D-Erythrose 4-phosphate <=> 2-Dehydro-3-deoxy-D-arabino-heptonate 7-phosphate. Phosphoenolpyruvate + D-Erythrose 4-phosphate + H2O <=> 2-Dehydro-3-deoxy-D-arabino-heptonate 7-phosphate + Orthophosphate (R01826, EC 2.5.1.54). Catalysed by 3-deoxy-7-phosphoheptulonate synthase: aroG (RALTA_A1102).
Step 2: 2-Dehydro-3-deoxy-D-arabino-heptonate 7-phosphate <=> 3-Dehydroquinate. 2-Dehydro-3-deoxy-D-arabino-heptonate 7-phosphate <=> 3-Dehydroquinate + Orthophosphate (R03083, EC 4.2.3.4). Catalysed by 3-dehydroquinate synthase: aroB (RALTA_A2893).
Step 3: 3-Dehydroquinate <=> 3-Dehydroshikimate. 3-Dehydroquinate <=> 3-Dehydroshikimate + H2O (R03084, EC 4.2.1.10). Catalysed by 3-dehydroquinate dehydratase II: aroQ (RALTA_A2645).
Step 4: 3-Dehydroshikimate <=> Shikimate. Shikimate + NADP+ <=> 3-Dehydroshikimate + NADPH + H+ (R02413, EC 1.1.1.25). Catalysed by shikimate dehydrogenase: aroE (RALTA_A2636).
Step 5: Shikimate <=> Shikimate 3-phosphate. ATP + Shikimate <=> ADP + Shikimate 3-phosphate (R02412, EC 2.7.1.71). Catalysed by shikimate kinase: aroK (RALTA_A2894).
Step 6: Shikimate 3-phosphate <=> 5-O-(1-Carboxyvinyl)-3-phosphoshikimate. Phosphoenolpyruvate + Shikimate 3-phosphate <=> Orthophosphate + 5-O-(1-Carboxyvinyl)-3-phosphoshikimate (R03460, EC 2.5.1.19). Catalysed by 3-phosphoshikimate 1-carboxyvinyltransferase: aroA (RALTA_A0776).
Step 7: 5-O-(1-Carboxyvinyl)-3-phosphoshikimate <=> Chorismate. 5-O-(1-Carboxyvinyl)-3-phosphoshikimate <=> Chorismate + Orthophosphate (R01714, EC 4.2.3.5). Catalysed by chorismate synthase: aroC (RALTA_A1229).

Tryptophan biosynthesis, chorismate => tryptophan (module M00023, complete in this genome)
Step 1: Chorismate <=> Anthranilate. Chorismate + Ammonia <=> Anthranilate + Pyruvate + H2O (R00985, EC 4.1.3.27). Catalysed by anthranilate synthase component I: trpE (RALTA_A2772); anthranilate synthase component II: trpD_N_term (RALTA_A2773). Alternatively: Chorismate + L-Glutamine <=> Anthranilate + Pyruvate + L-Glutamate (R00986, EC 4.1.3.27). Catalysed by anthranilate synthase component I: trpE; anthranilate synthase component II: trpD_N_term.
Step 2: Anthranilate <=> N-(5-Phospho-D-ribosyl)anthranilate. N-(5-Phospho-D-ribosyl)anthranilate + Diphosphate <=> Anthranilate + 5-Phospho-alpha-D-ribose 1-diphosphate (R01073, EC 2.4.2.18). Catalysed by anthranilate phosphoribosyltransferase: trpD_C_term (RALTA_A2774).
Step 3: N-(5-Phospho-D-ribosyl)anthranilate <=> 1-(2-Carboxyphenylamino)-1-deoxy-D-ribulose 5-phosphate (R03509, EC 5.3.1.24). Catalysed by phosphoribosylanthranilate isomerase: trpF (RALTA_A2113).
Step 4: 1-(2-Carboxyphenylamino)-1-deoxy-D-ribulose 5-phosphate <=> Indoleglycerol phosphate. 1-(2-Carboxyphenylamino)-1-deoxy-D-ribulose 5-phosphate <=> Indoleglycerol phosphate + CO2 + H2O (R03508, EC 4.1.1.48). Catalysed by indole-3-glycerol phosphate synthase: trpC (RALTA_A2775).
Step 5: Indoleglycerol phosphate <=> L-Tryptophan. L-Serine + Indoleglycerol phosphate <=> L-Tryptophan + D-Glyceraldehyde 3-phosphate + H2O (R02722, EC 4.2.1.20). Catalysed by tryptophan synthase alpha chain: trpA (RALTA_A2110); tryptophan synthase beta chain: trpB (RALTA_A2112).

Glyoxylate cycle (module M00012, complete in this genome)
Step 1: Acetyl-CoA + Oxaloacetate <=> Citrate. Citrate + CoA <=> Acetyl-CoA + H2O + Oxaloacetate (R00351, EC 2.3.3.1, 2.3.3.5). Catalysed by citrate synthase: RALTA_A0415, RALTA_A0668, gltA (RALTA_A2126), RALTA_B1872; 2-methylcitrate synthase: prpC (RALTA_A1600), prpC2 (RALTA_A2135).
Step 2: Citrate <=> cis-Aconitate. Citrate <=> cis-Aconitate + H2O (R01325, EC 4.2.1.3). Catalysed by aconitate hydratase: acnA2 (RALTA_A2137); aconitate hydratase 2 / 2-methylisocitrate dehydratase: acnB (RALTA_B0366).
Step 3: cis-Aconitate <=> Isocitrate. Isocitrate <=> cis-Aconitate + H2O (R01900, EC 4.2.1.3). Catalysed by aconitate hydratase: acnA2; aconitate hydratase 2 / 2-methylisocitrate dehydratase: acnB.
Step 4: Isocitrate <=> Glyoxylate. Isocitrate <=> Succinate + Glyoxylate (R00479, EC 4.1.3.1). Catalysed by isocitrate/methylisocitrate lyase: aceA1 (RALTA_A1766), aceA2 (RALTA_B0267).
Step 5: Acetyl-CoA + Glyoxylate <=> (S)-Malate. (S)-Malate + CoA <=> Acetyl-CoA + H2O + Glyoxylate (R00472, EC 2.3.3.9). Catalysed by malate synthase: aceB (RALTA_A1760).
Step 6: (S)-Malate <=> Oxaloacetate. (S)-Malate + NAD+ <=> Oxaloacetate + NADH + H+ (R00342, EC 1.1.1.37). Catalysed by malate dehydrogenase: mdh (RALTA_A2133).

Threonine biosynthesis, aspartate => homoserine => threonine (module M00018, complete in this genome)
Step 1: L-Aspartate <=> 4-Phospho-L-aspartate. ATP + L-Aspartate <=> ADP + 4-Phospho-L-aspartate (R00480, EC 2.7.2.4). Catalysed by aspartate kinase: lysC (RALTA_A1203).
Step 2: 4-Phospho-L-aspartate <=> L-Aspartate 4-semialdehyde. L-Aspartate 4-semialdehyde + Orthophosphate + NADP+ <=> 4-Phospho-L-aspartate + NADPH + H+ (R02291, EC 1.2.1.11). Catalysed by aspartate-semialdehyde dehydrogenase: asd (RALTA_A2116).
Step 3: L-Aspartate 4-semialdehyde <=> L-Homoserine. L-Homoserine + NAD+ <=> L-Aspartate 4-semialdehyde + NADH + H+ (R01773, EC 1.1.1.3). Catalysed by homoserine dehydrogenase: hom (RALTA_A1810). Alternatively: L-Homoserine + NADP+ <=> L-Aspartate 4-semialdehyde + NADPH + H+ (R01775, EC 1.1.1.3). Catalysed by homoserine dehydrogenase: hom.
Step 4: L-Homoserine <=> O-Phospho-L-homoserine. ATP + L-Homoserine <=> ADP + O-Phospho-L-homoserine (R01771, EC 2.7.1.39). Catalysed by homoserine kinase type II: thrB (RALTA_A2247).
Step 5: O-Phospho-L-homoserine <=> L-Threonine. O-Phospho-L-homoserine + H2O <=> L-Threonine + Orthophosphate (R01466, EC 4.2.3.1). Catalysed by threonine synthase: thrC (RALTA_A1809), RALTA_B1800.

Lycopene biosynthesis, geranylgeranyl-PP => lycopene (module M00097, complete in this genome)
Step 1: Geranylgeranyl diphosphate <=> Prephytoene diphosphate. 2 Geranylgeranyl diphosphate <=> Diphosphate + Prephytoene diphosphate (R02065, EC 2.5.1.32). Catalysed by 15-cis-phytoene synthase: crtB (RALTA_A1380).
Step 2: Prephytoene diphosphate <=> 15-cis-Phytoene. Prephytoene diphosphate <=> Diphosphate + 15-cis-Phytoene (R04218, EC 2.5.1.32). Catalysed by 15-cis-phytoene synthase: crtB.
Step 3: 15-cis-Phytoene <=> 15,9'-dicis-Phytofluene. Reaction R09653. No gene is listed for this step.
Step 4: 15,9'-dicis-Phytofluene <=> 9,15,9'-tricis-zeta-Carotene. Reaction R09654. No gene is listed for this step.
Step 5: 9,15,9'-tricis-zeta-Carotene <=> 9,9'-dicis-zeta-Carotene. Reaction R09655. No gene is listed for this step.
Step 6: 9,9'-dicis-zeta-Carotene <=> 7,9,9'-tricis-Neurosporene. Reaction R09656. No gene is listed for this step.
Step 7: 7,9,9'-tricis-Neurosporene <=> 7,9,7',9'-tetracis-Lycopene. Reaction R09658. No gene is listed for this step.
Step 8: 7,9,7',9'-tetracis-Lycopene <=> Lycopene. Reaction R07512. No gene is listed for this step.
Step 9: From the product of step 2: 15-cis-Phytoene <=> all-trans-Phytofluene. 15-cis-Phytoene + Acceptor <=> all-trans-Phytofluene + Reduced acceptor (R09692, EC 1.3.99.28, 1.3.99.29, 1.3.99.31). Catalysed by phytoene desaturase: putative amine oxydase (RALTA_B1266).
Step 10: all-trans-Phytofluene <=> all-trans-zeta-Carotene. all-trans-Phytofluene + Acceptor <=> all-trans-zeta-Carotene + Reduced acceptor (R04787, EC 1.3.99.28, 1.3.99.29, 1.3.99.31). Catalysed by phytoene desaturase: putative amine oxydase.
Step 11: all-trans-zeta-Carotene <=> all-trans-Neurosporene. all-trans-zeta-Carotene + Reduced acceptor + Oxygen <=> all-trans-Neurosporene + 2 H2O + Acceptor (R04798, EC 1.3.99.26, 1.3.99.28, 1.3.99.31). Catalysed by phytoene desaturase: putative amine oxydase.
Step 12: all-trans-Neurosporene <=> Lycopene. all-trans-Neurosporene + Reduced acceptor + Oxygen <=> Lycopene + Acceptor + 2 H2O (R04800, EC 1.3.99.26, 1.3.99.31). Catalysed by phytoene desaturase: putative amine oxydase.

Pantothenate biosynthesis, valine/L-aspartate => pantothenate (module M00119, complete in this genome)
Step 1: L-Valine <=> 3-Methyl-2-oxobutanoic acid. Reaction R01214 (ilvE, RALTA_A1402), as in step 5 of module M00019.
Step 2: 3-Methyl-2-oxobutanoic acid <=> 2-Dehydropantoate. 5,10-Methylenetetrahydrofolate + 3-Methyl-2-oxobutanoic acid + H2O <=> Tetrahydrofolate + 2-Dehydropantoate (R01226, EC 2.1.2.11). Catalysed by 3-methyl-2-oxobutanoate hydroxymethyltransferase: panB (RALTA_A2559).
Step 3: 2-Dehydropantoate <=> (R)-Pantoate. (R)-Pantoate + NADP+ <=> 2-Dehydropantoate + NADPH + H+ (R02472, EC 1.1.1.169). Catalysed by 2-dehydropantoate 2-reductase: panE (RALTA_B1517).
Step 4: New starting compound: L-Aspartate <=> beta-Alanine. L-Aspartate <=> beta-Alanine + CO2 (R00489, EC 4.1.1.11). Catalysed by aspartate 1-decarboxylase: panD (RALTA_A2605).
Step 5: (R)-Pantoate + beta-Alanine <=> Pantothenate. ATP + (R)-Pantoate + beta-Alanine <=> AMP + Diphosphate + Pantothenate (R02473, EC 6.3.2.1). Catalysed by pantoate--beta-alanine ligase: panC (RALTA_A2433).

Leucine biosynthesis, 2-oxoisovalerate => 2-oxoisocaproate (module M00432, complete in this genome)
Step 1: 3-Methyl-2-oxobutanoic acid + Acetyl-CoA <=> alpha-Isopropylmalate. alpha-Isopropylmalate + CoA <=> Acetyl-CoA + 3-Methyl-2-oxobutanoic acid + H2O (R01213, EC 2.3.3.13). Catalysed by 2-isopropylmalate synthase: leuA1 (RALTA_A1025), leuA2 (RALTA_B0072).
Step 2: alpha-Isopropylmalate <=> (2R,3S)-3-Isopropylmalate. alpha-Isopropylmalate <=> 2-Isopropylmaleate + H2O (R03968, EC 4.2.1.33). Catalysed by 3-isopropylmalate/(R)-2-methylmalate dehydratase large subunit: leuC2 (RALTA_A0672), leuC1 (RALTA_A2120), leuC3 (RALTA_B0053), putative Hydro-Lyase (RALTA_B0856); 3-isopropylmalate/(R)-2-methylmalate dehydratase small subunit: leuD2 (RALTA_A0673), leuD1 (RALTA_A2119), leuD3 (RALTA_B0052). Then: (2R,3S)-3-Isopropylmalate <=> 2-Isopropylmaleate + H2O (R04001, EC 4.2.1.33). Catalysed by 3-isopropylmalate/(R)-2-methylmalate dehydratase large subunit: leuC2, leuC1, leuC3, putative Hydro-Lyase; 3-isopropylmalate/(R)-2-methylmalate dehydratase small subunit: leuD2, leuD1, leuD3.
Step 3: (2R,3S)-3-Isopropylmalate => 4-Methyl-2-oxopentanoate. (2R,3S)-3-Isopropylmalate + NAD+ <=> (2S)-2-Isopropyl-3-oxosuccinate + NADH + H+ (R04426, EC 1.1.1.85). Catalysed by 3-isopropylmalate dehydrogenase: leuB (RALTA_A2118). Then: 4-Methyl-2-oxopentanoate + CO2 <=> (2S)-2-Isopropyl-3-oxosuccinate (R01652). Non-enzymatic.

dTDP-L-Rha biosynthesis, Glc-1P => dTDP-L-Rha (module M00793, complete in this genome)
Step 1: D-Glucose 1-phosphate <=> dTDP-glucose. dTTP + D-Glucose 1-phosphate <=> Diphosphate + dTDP-glucose (R02328, EC 2.7.7.24). Catalysed by glucose-1-phosphate thymidylyltransferase: rfbA (RALTA_A2388).
Step 2: dTDP-glucose <=> dTDP-4-oxo-6-deoxy-D-glucose. dTDP-glucose <=> dTDP-4-oxo-6-deoxy-D-glucose + H2O (R06513, EC 4.2.1.46). Catalysed by dTDP-glucose 4,6-dehydratase: rfbB (RALTA_A2390).
Step 3: dTDP-4-oxo-6-deoxy-D-glucose <=> dTDP-4-dehydro-beta-L-rhamnose (R06514, EC 5.1.3.13). Catalysed by dTDP-4-dehydrorhamnose 3,5-epimerase: rfbC (RALTA_A2387), RALTA_B2139.
Step 4: dTDP-4-dehydro-beta-L-rhamnose <=> dTDP-L-rhamnose. dTDP-L-rhamnose + NADP+ <=> dTDP-4-dehydro-beta-L-rhamnose + NADPH + H+ (R02777, EC 1.1.1.133). Catalysed by dTDP-4-dehydrorhamnose reductase: rfbD (RALTA_A2389).

Phenylalanine biosynthesis, chorismate => phenylpyruvate => phenylalanine (module M00024, complete in this genome)
Step 1: Chorismate <=> Prephenate (R01715, EC 5.4.99.5). Catalysed by chorismate mutase / prephenate dehydratase: pheA (RALTA_A0773).
Step 2: Prephenate <=> Phenylpyruvate. Prephenate <=> Phenylpyruvate + H2O + CO2 (R01373, EC 4.2.1.51). Catalysed by chorismate mutase / prephenate dehydratase: pheA.
Step 3: Phenylpyruvate <=> L-Phenylalanine. L-Phenylalanine + 2-Oxoglutarate <=> Phenylpyruvate + L-Glutamate (R00694, EC 2.6.1.57, 2.6.1.9). Catalysed by histidinol-phosphate aminotransferase: hisC, hisC1, pRALTA_0395; aromatic-amino-acid transaminase: aspC (RALTA_A1132), tyrB (RALTA_B0903).

Cysteine biosynthesis, serine => cysteine (module M00021, complete in this genome)
Step 1: L-Serine <=> O-Acetyl-L-serine. L-Serine + Acetyl-CoA <=> O-Acetyl-L-serine + CoA (R00586, EC 2.3.1.30). Catalysed by serine O-acetyltransferase: cysE (RALTA_A1194), RALTA_B2142.
Step 2: O-Acetyl-L-serine + Hydrogen sulfide <=> L-Cysteine. O-Acetyl-L-serine + Hydrogen sulfide <=> L-Cysteine + Acetate (R00897, EC 2.5.1.47). Catalysed by cysteine synthase: RALTA_A1597, cysK (RALTA_B2154).

Photorespiration (module M00532, partly present)
Step 1: D-Ribulose 1,5-bisphosphate <=> 2-Phosphoglycolate + 3-Phospho-D-glycerate. D-Ribulose 1,5-bisphosphate + Oxygen <=> 3-Phospho-D-glycerate + 2-Phosphoglycolate (R03140, EC 4.1.1.39). Catalysed by ribulose-bisphosphate carboxylase large chain: cbbL (RALTA_B1702); ribulose-bisphosphate carboxylase small chain: cbbS (RALTA_B1701).
Step 2: 2-Phosphoglycolate <=> Glycolate. 2-Phosphoglycolate + H2O <=> Glycolate + Orthophosphate (R01334, EC 3.1.3.18). Catalysed by phosphoglycolate phosphatase: RALTA_A2081, RALTA_A2770, RALTA_B0433, cbbZ (RALTA_B1693).
Step 3: Glycolate + Oxygen <=> Glyoxylate + Hydrogen peroxide (R00475, EC 1.1.3.15). Catalysed by glycolate dehydrogenase FAD-linked subunit: glcD (RALTA_A2569); glycolate dehydrogenase FAD-binding subunit: glcE (RALTA_A2571); glycolate dehydrogenase iron-sulfur subunit: glcF (RALTA_A2572).
Step 4: Hydrogen peroxide <=> Oxygen. 2 Hydrogen peroxide <=> Oxygen + 2 H2O (R00009, EC 1.11.1.6). Catalysed by catalase: RALTA_A2584, katE (RALTA_B0345).
Step 5: From the product of step 3: Glyoxylate + L-Glutamate <=> 2-Oxoglutarate + Glycine. Glycine + 2-Oxoglutarate <=> Glyoxylate + L-Glutamate (R00372, EC 2.6.1.44, 2.6.1.-). Catalysed by alanine-glyoxylate transaminase / serine-glyoxylate transaminase / serine-pyruvate transaminase: RALTA_B0770, Serine-glyoxylate aminotransferase (RALTA_B1073); 2-aminoadipate transaminase: RALTA_A2153, RALTA_B1319, RALTA_B1645.
  Alternative to step 5: Glyoxylate => Glycine. L-Alanine + Glyoxylate <=> Pyruvate + Glycine (R00369, EC 2.6.1.44, 2.6.1.-). Catalysed by alanine-glyoxylate transaminase / serine-glyoxylate transaminase / serine-pyruvate transaminase: RALTA_B0770, Serine-glyoxylate aminotransferase; 2-aminoadipate transaminase: RALTA_A2153, RALTA_B1319, RALTA_B1645.
Step 6: Glycine <=> L-Serine. 5,10-Methylenetetrahydrofolate + Glycine + H2O <=> Tetrahydrofolate + L-Serine (R00945, EC 2.1.2.1). Catalysed by glycine hydroxymethyltransferase: glyA (RALTA_A2322).
Step 7: L-Serine + Glyoxylate <=> Hydroxypyruvate + Glycine (R00588, EC 2.6.1.45). Catalysed by alanine-glyoxylate transaminase / serine-glyoxylate transaminase / serine-pyruvate transaminase: RALTA_B0770, Serine-glyoxylate aminotransferase.
Step 8: Hydroxypyruvate <=> D-Glycerate. D-Glycerate + NAD+ <=> Hydroxypyruvate + NADH + H+ (R01388, EC 1.1.1.81). Catalysed by glyoxylate/hydroxypyruvate/2-ketogluconate reductase: RALTA_A2089; glyoxylate/hydroxypyruvate reductase: RALTA_A0128, RALTA_B0703. Alternatively: D-Glycerate + NADP+ <=> Hydroxypyruvate + NADPH + H+ (R01392, EC 1.1.1.79, 1.1.1.81). Catalysed by glyoxylate/hydroxypyruvate/2-ketogluconate reductase: RALTA_A2089; glyoxylate/hydroxypyruvate reductase: RALTA_A0128, RALTA_B0703.
Step 9: D-Glycerate <=> 3-Phospho-D-glycerate. Reaction R01514. No gene is listed for this step.
Step 10: From the product of step 7: Glycine <=> Ammonia. Glycine + Tetrahydrofolate + NAD+ <=> 5,10-Methylenetetrahydrofolate + Ammonia + CO2 + NADH + H+ (R01221, EC 1.4.1.27). Catalysed by glycine cleavage system P protein (glycine dehydrogenase): gcvP (RALTA_A3076); dihydrolipoyl dehydrogenase: pdhL (RALTA_A1297), lpdA2 (RALTA_A1868), pdhD2 (RALTA_B0921); glycine cleavage system T protein (aminomethyltransferase): gcvT (RALTA_A3074); glycine cleavage system H protein: gcvH (RALTA_A3075).

Riboflavin biosynthesis, plants and bacteria, GTP => riboflavin/FMN/FAD (module M00125, partly present)
Step 1: GTP <=> 2,5-Diamino-6-(5-phospho-D-ribosylamino)pyrimidin-4(3H)-one. GTP + 4 H2O <=> Formate + 2,5-Diamino-6-(5-phospho-D-ribosylamino)pyrimidin-4(3H)-one + 2 Orthophosphate (R00425, EC 3.5.4.25). Catalysed by GTP cyclohydrolase II: ribA (RALTA_B1415); 3,4-dihydroxy 2-butanone 4-phosphate synthase / GTP cyclohydrolase II: ribAB1 (RALTA_A2338), ribAB2 (RALTA_B0481).
Step 2: 2,5-Diamino-6-(5-phospho-D-ribosylamino)pyrimidin-4(3H)-one <=> 5-Amino-6-(5'-phosphoribosylamino)uracil. 2,5-Diamino-6-(5-phospho-D-ribosylamino)pyrimidin-4(3H)-one + H2O <=> 5-Amino-6-(5'-phosphoribosylamino)uracil + Ammonia (R03459, EC 3.5.4.26). Catalysed by diaminohydroxyphosphoribosylaminopyrimidine deaminase / 5-amino-6-(5-phosphoribosylamino)uracil reductase: ribD (RALTA_A2336).
Step 3: 5-Amino-6-(5'-phosphoribosylamino)uracil <=> 5-Amino-6-(5'-phospho-D-ribitylamino)uracil. 5-Amino-6-(5'-phospho-D-ribitylamino)uracil + NADP+ <=> 5-Amino-6-(5'-phosphoribosylamino)uracil + NADPH + H+ (R03458, EC 1.1.1.193). Catalysed by diaminohydroxyphosphoribosylaminopyrimidine deaminase / 5-amino-6-(5-phosphoribosylamino)uracil reductase: ribD.
Step 4: 5-Amino-6-(5'-phospho-D-ribitylamino)uracil <=> 5-Amino-6-(1-D-ribitylamino)uracil. Reaction R07280. No gene is listed for this step.
